Styrene degradation - Delftia sp. UGAL515B_04
KEGG pathway delu00643
Organism: Delftia sp. UGAL515B_04 (Prokaryotes > Bacteria > Betaproteobacteria > Delftia)
Derived from the reference map by orthology, which does not show that the pathway is active here.
Only part of this genome's gene assignments is listed here.
Class: Metabolism > Xenobiotics biodegradation and metabolism

Reactions
- 4-Maleylacetoacetate <=> 4-Fumarylacetoacetate (R03181, EC 5.2.1.2). Catalysed by maleylacetoacetate isomerase: maiA (OK021_21210).
- 4-Fumarylacetoacetate => Fumarate + Acetoacetate. Acetoacetate + Fumarate <=> 4-Fumarylacetoacetate + H2O (R01364, EC 3.7.1.2). Catalysed by fumarylacetoacetase: fahA (OK021_28425).
